# D-Amino acid metabolism - Chlamydia trachomatis RC-J/953
KEGG pathway cthj00470
Organism: Chlamydia trachomatis RC-J/953 (Prokaryotes > Bacteria > Chlamydiota > Chlamydia)
Projected from a reference pathway through KEGG orthologs, so not all of it need apply to this organism.
Class: Metabolism > Metabolism of other amino acids

## Reactions
D-Alanine => D-Alanyl-D-alanine. ATP + 2 D-Alanine <=> ADP + Orthophosphate + D-Alanyl-D-alanine (R01150, EC 6.3.2.4). Catalysed by D-alanine-D-alanine ligase: CTRC953_04025.
D-Glutamate => UDP-N-acetylmuramoyl-L-alanyl-D-glutamate. ATP + UDP-N-acetylmuramoyl-L-alanine + D-Glutamate <=> ADP + Orthophosphate + UDP-N-acetylmuramoyl-L-alanyl-D-glutamate (R02783, EC 6.3.2.9). Catalysed by UDP-N-acetylmuramoylalanine--D-glutamate ligase: murD (CTRC953_04005).
LL-2,6-Diaminoheptanedioate <=> meso-2,6-Diaminoheptanedioate (R02735, EC 5.1.1.7). Catalysed by diaminopimelate epimerase: dapF (CTRC953_02235).
